16bestgem Ectocarpus sp6 SP: pyrimidine deoxyribonucleotides de novo biosynthesis IV
Organism: Ectocarpus
5 reactions and 38 genes.

- CDP + a reduced thioredoxin -> dCDP + an oxidized thioredoxin + H2O in the cytosol. CDPREDUCT-RXN, encoded by (Ecto_sp6_S_contig58_14373_1) or (Ecto_sp6_S_contig129_2594_1) or (Ecto_sp6_S_contig192_5638_1 and Ecto_sp6_S_contig156_4314_1) or (Ecto_sp6_S_contig1_346_1) or (Ecto_sp6_S_contig18_5259_1) or (Ecto_sp6_S_contig129_2593_1) or (Ecto_sp6_S_contig3_8930_1) or (Ecto_sp6_S_contig1_345_1) or (Ecto_sp6_S_contig40_11766_1) or (Ecto_sp6_S_contig133_3026_1) or (Ecto_sp6_S_contig40_11766_1 and Ecto_sp6_S_contig129_2593_1) or (Ecto_sp6_S_contig6_14703_1) or (Ecto_sp6_S_contig133_3073_1) or (Ecto_sp6_S_contig399_11213_1) or (Ecto_sp6_S_contig133_3026_1 and Ecto_sp6_S_contig399_11213_1 and Ecto_sp6_S_contig1_345_1 and Ecto_sp6_S_contig129_2593_1 and Ecto_sp6_S_contig40_11766_1 and Ecto_sp6_S_contig1_346_1) or (Ecto_sp6_S_contig58_14373_1 and Ecto_sp6_S_contig133_3073_1 and Ecto_sp6_S_contig161_4648_1 and Ecto_sp6_S_contig34_10221_1) or (Ecto_sp6_S_contig161_4648_1 and Ecto_sp6_S_contig34_10221_1).
- ATP + dCDP -> ADP + dCTP in the cytosol. nucleoside diphosphate kinase, encoded by (Ecto_sp6_S_contig7_15932_1) or (Ecto_sp6_S_contig28_8435_1) or (Ecto_sp6_S_contig7_16010_1) or (Ecto_sp6_S_contig18_5243_1 and Ecto_sp6_S_contig13_2728_1) or (Ecto_sp6_S_contig21_6665_1) or (Ecto_sp6_S_contig110_1490_1) or (Ecto_sp6_S_contig129_2594_1) or (Ecto_sp6_S_contig38_10980_1) or (Ecto_sp6_S_contig13_2728_1) or (Ecto_sp6_S_contig41_11929_1) or (Ecto_sp6_S_contig1_346_1) or (Ecto_sp6_S_contig129_2593_1) or (Ecto_sp6_S_contig18_5243_1) or (Ecto_sp6_S_contig40_11766_1) or (Ecto_sp6_S_contig16_4586_1) or (Ecto_sp6_S_contig399_11213_1) or (Ecto_sp6_S_contig28_8349_1) or (Ecto_sp6_S_contig13_2698_1) or (Ecto_sp6_S_contig31_9544_1) or (Ecto_sp6_S_contig15_4060_1) or (Ecto_sp6_S_contig110_1490_1 and Ecto_sp6_S_contig16_4586_1) or (Ecto_sp6_S_contig133_3026_1 and Ecto_sp6_S_contig399_11213_1 and Ecto_sp6_S_contig1_345_1 and Ecto_sp6_S_contig129_2593_1 and Ecto_sp6_S_contig40_11766_1 and Ecto_sp6_S_contig1_346_1) or (Ecto_sp6_S_contig1_345_1) or (Ecto_sp6_S_contig28_8435_1 and Ecto_sp6_S_contig7_15932_1) or (Ecto_sp6_S_contig133_3026_1) or (Ecto_sp6_S_contig40_11766_1 and Ecto_sp6_S_contig129_2593_1).
- a 5,10-methylenetetrahydrofolate + dUMP -> dTMP + a 7,8-dihydrofolate in the cytosol. 5,10-Methylenetetrahydrofolate:dUMP C-methyltransferase, encoded by (Ecto_sp6_S_contig11_1430_1) or (Ecto_sp6_S_contig38_10932_1) or (Ecto_sp6_S_contig12_2193_1) or (Ecto_sp6_S_contig22_6750_1) or (Ecto_sp6_S_contig55_14144_1) or (Ecto_sp6_S_contig66_15474_1).
- ATP + dTMP -> ADP + dTDP in the cytosol. ATP:dTMP phosphotransferase, encoded by (Ecto_sp6_S_contig19_5594_1) or (Ecto_sp6_S_contig46_12645_1).
- ATP + dTDP -> dTTP + ADP in the cytosol. nucleoside diphosphate kinase, encoded by (Ecto_sp6_S_contig41_11929_1) or (Ecto_sp6_S_contig38_10980_1) or (Ecto_sp6_S_contig13_2698_1) or (Ecto_sp6_S_contig7_16010_1) or (Ecto_sp6_S_contig28_8435_1) or (Ecto_sp6_S_contig1_345_1) or (Ecto_sp6_S_contig18_5243_1) or (Ecto_sp6_S_contig110_1490_1) or (Ecto_sp6_S_contig16_4586_1) or (Ecto_sp6_S_contig40_11766_1) or (Ecto_sp6_S_contig7_15932_1) or (Ecto_sp6_S_contig13_2728_1) or (Ecto_sp6_S_contig28_8349_1) or (Ecto_sp6_S_contig21_6665_1) or (Ecto_sp6_S_contig133_3026_1) or (Ecto_sp6_S_contig129_2593_1) or (Ecto_sp6_S_contig40_11766_1 and Ecto_sp6_S_contig129_2593_1) or (Ecto_sp6_S_contig1_346_1) or (Ecto_sp6_S_contig399_11213_1) or (Ecto_sp6_S_contig18_5243_1 and Ecto_sp6_S_contig13_2728_1) or (Ecto_sp6_S_contig28_8435_1 and Ecto_sp6_S_contig7_15932_1) or (Ecto_sp6_S_contig110_1490_1 and Ecto_sp6_S_contig16_4586_1) or (Ecto_sp6_S_contig133_3026_1 and Ecto_sp6_S_contig399_11213_1 and Ecto_sp6_S_contig1_345_1 and Ecto_sp6_S_contig129_2593_1 and Ecto_sp6_S_contig40_11766_1 and Ecto_sp6_S_contig1_346_1) or (Ecto_sp6_S_contig129_2594_1) or (Ecto_sp6_S_contig31_9544_1) or (Ecto_sp6_S_contig15_4060_1).